1747.94 (emmamglass/PATHGENN): Nitrogen metabolism
Organism: Cutibacterium acnes
5 reactions and 9 genes.
The model file names no subsystems; reactions are grouped by the subsystem or pathway that their identifiers have in BiGG, VMH, KEGG or MetaCyc, so a group may be only a fragment of its pathway.
Identifiers like ehl:EHLA_0587 are KEGG genes, often of other species, which seem to stand in for this genome's matching genes.

1. reduced ferredoxin:dinitrogen oxidoreductase (ATP-hydrolysing), EC 1.18.6.1
   N2 + 8 Reducedferredoxin + 16 H2O + 16 ATP <=> 8 Oxidizedferredoxin + H2 + 16 ADP + 16 Phosphate + 2 NH3 + 6 H+  (cytosol)
   Genes: ehl:EHLA_0587 or dfg:B0537_10010

2. ATP:carbamate phosphotransferase, EC 2.7.2.2
   Carbamate + ATP <=> Carbamoylphosphate + ADP  (cytosol)
   Genes: pad:TIIST44_11540 or pad:TIIST44_09640 or haxi:HAALTHF_04080n or cacn:RN83_05360

3. Nitrite Reductase (No-Forming), EC 1.7.2.1
   H+ + Nitrite + Cytochrome c2+ <=> NO + H2O + Cytochrome c3+  (cytosol)
   Genes: pad:TIIST44_05100 or brv:CFK39_03585

4. ammonia:ferricytochrome-c oxidoreductase, EC 1.7.2.2
   2 H2O + NH3 + 6 Cytochrome c3+ <=> 7 H+ + Nitrite + 6 Cytochrome c2+  (cytosol)
   Genes: dak:DaAHT2_0048

5. Nitric-Oxide:Oxidized Azurin Oxidoreductase, EC 1.7.2.1
   Oxidized azurin + H2O + NO <=> Reduced azurin + H+ + Nitrite  (cytosol)
   Genes: pad:TIIST44_05100 or brv:CFK39_03585

Genes: ehl:EHLA_0587, dfg:B0537_10010, pad:TIIST44_05100, brv:CFK39_03585, pad:TIIST44_11540, pad:TIIST44_09640, haxi:HAALTHF_04080n, cacn:RN83_05360, dak:DaAHT2_0048